One subsystem of rBioNetDB (TheMEMOLab/SalmonMicrobialGenomeAtlas_SMGA), a genome-scale metabolic model of an organism or community that the file does not name: 12 reactions.
The model file names no subsystems; reactions are grouped by the subsystem or pathway that their identifiers have in BiGG, VMH, KEGG or MetaCyc, so a group may be only a fragment of its pathway.

- H+ [cytosol] + 2 methyl butanoic acid [cytosol] <=> H+ [extracellular space] + 2 methyl butanoic acid [extracellular space]. 2 methylbutanoic acid transport H symport, no gene assigned.
- H+ [cytosol] + 2 methylpropanoic acid [cytosol] <=> H+ [extracellular space] + 2 methylpropanoic acid [extracellular space]. 2 methylpropanoic acid transport H symport, no gene assigned.
- Thiamine diphosphate + alac_S <=> Pyruvate + Hydroxy ethyl Thiamin diphosphate in the cytosol. Acetolactate synthase (EC 2.2.1.6), no gene assigned.
- H+ + 2-Oxoglutarate + N6 Acetyl LL 2 6 diaminoheptanedioate <=> L-Glutamate + N Acetyl L 2 amino 6 oxopimelate C9H11NO6 in the cytosol. Acetyldiaminopimelate transaminase, no gene assigned.
- 2-Oxoglutarate + L-Cysteine <=> L-Glutamate + Mercaptopyruvate in the cytosol. Aspartate transaminase, no gene assigned.
- L-Glutamate + N2-Acetyl-L-ornithine <=> N-Acetyl-L-glutamate + Ornithine in the cytosol. Ornithine transacetylase (EC 2.3.1.35), no gene assigned.
- H2O + Nicotinamide adenine dinucleotide + L-Alanine => H+ + Nicotinamide adenine dinucleotide - reduced + Ammonium + Pyruvate in the cytosol. L-alanine dehydrogenase (EC 1.4.1.1), no gene assigned.
- Nicotinamide adenine dinucleotide phosphate - reduced + L-Aspartate 4-semialdehyde + Putrescine <=> H2O + Nicotinamide adenine dinucleotide phosphate + Carboxyspermidine in the cytosol. Carboxyspermidine dehydrogenase (EC 1.5.1.43), no gene assigned.
- 2 H+ + Carboxyspermidine => CO2 + Spermidine in the cytosol. Carboxynorspermidine decarboxylase (EC 4.1.1, 4.1.1.96), no gene assigned.
- H2O + 2-Oxoglutarate + Acetyl-CoA => H+ + Coenzyme A + 2 Hydroxybutane 1 2 4 tricarboxylate C7H7O7 in the cytosol. Homocitrate synthase, no gene assigned.
- L-Glutamine + D-Ribulose 5-phosphate + Glyceraldehyde 3-phosphate => H+ + 3 H2O + Phosphate + L-Glutamate + Pyridoxal 5'-phosphate in the cytosol. Pyridoxal-5-phosphate synthase, no gene assigned.
- H2O + Nicotinamide adenine dinucleotide + L-Glutamate 5-semialdehyde => 2 H+ + Nicotinamide adenine dinucleotide - reduced + L-Glutamate in the cytosol. PUTA3 (EC 1.2.1.88, 1.5.1.12), no gene assigned.

Subsystem: Amino Acid Metabolism